One subsystem of AGORA2 Enterococcus faecium E1574, a genome-scale metabolic model of Enterococcus faecium E1574, version 2.01: 6 reactions and 8 genes.

reaction | equation | compartment | EC | gene rule | PMID
Alanine Racemase | L-alanine <=> D-alanine | cytosol | 5.1.1.1 | 1138897.3.1500.peg | -
D-alanine--D-alanine ligase (EC 6.3.2.4) | 2 D-alanine + ATP => ADP + D-Alanyl-D-alanine + H+ + phosphate | cytosol | 6.3.2.4 | - | -
Argininosuccinate Lyase | N(omega)-(L-Arginino)succinate <=> L-arginine + Fumarate | cytosol | 4.3.2.1 | 1138897.3.188_25.peg | -
Asparagine Synthase (Glutamine-Hydrolysing) | L-aspartate + ATP + L-glutamine + H2O => AMP + L-asparagine + L-glutamate + H+ + Diphosphate | cytosol | 6.3.5.4 | 1138897.3.763_11.peg | -
L-Asparagine Amidohydrolase / Cyanoamino Acid Metabolism / Nitrogen Metabolism Ec:3.5.1.1 Ec:3.5.1.38 | L-asparagine + H2O => L-aspartate + Ammonium | cytosol | 3.5.1.38 | 1138897.3.2079_15.peg | -
Aspartate Transaminase | 2-Oxoglutarate + L-aspartate <=> L-glutamate + Oxaloacetate | cytosol | 2.6.1.1 | 1138897.3.1012.peg or 1138897.3.1203.peg or 1138897.3.2050.peg or 1138897.3.884.peg | -

Subsystem: Alanine and aspartate metabolism